Biosynthesis of cofactors - Streptococcus acidominimus
KEGG pathway saco01240
Organism: Streptococcus acidominimus (Prokaryotes > Bacteria > Bacilli > Streptococcus)
The steps and any description are KEGG's general ones. This genome's genes are matched to them by orthology.
Class: Pathway map

[Coenzyme A biosynthesis, pantothenate => CoA (module M00120, complete in this genome)]
Step 1: Pantothenate => D-4'-Phosphopantothenate. ATP + Pantothenate <=> ADP + D-4'-Phosphopantothenate (R03018, EC 2.7.1.33). Catalysed by type I pantothenate kinase: coaA (SAME_01178).
Step 2: D-4'-Phosphopantothenate => (R)-4'-Phosphopantothenoyl-L-cysteine. CTP + D-4'-Phosphopantothenate + L-Cysteine <=> CMP + Diphosphate + (R)-4'-Phosphopantothenoyl-L-cysteine (R04231, EC 6.3.2.5). Catalysed by phosphopantothenate---cysteine ligase (CTP): dpfB (SAME_01207).
Step 3: (R)-4'-Phosphopantothenoyl-L-cysteine => Pantetheine 4'-phosphate. (R)-4'-Phosphopantothenoyl-L-cysteine <=> Pantetheine 4'-phosphate + CO2 (R03269, EC 4.1.1.36). Catalysed by phosphopantothenoylcysteine decarboxylase: coaC (SAME_01206).
Step 4: Pantetheine 4'-phosphate => Dephospho-CoA. ATP + Pantetheine 4'-phosphate <=> Diphosphate + Dephospho-CoA (R03035, EC 2.7.7.3). Catalysed by pantetheine-phosphate adenylyltransferase: coaD (SAME_00609).
Step 5: Dephospho-CoA => CoA. ATP + Dephospho-CoA <=> ADP + CoA (R00130, EC 2.7.1.24). Catalysed by dephospho-CoA kinase: coaE (SAME_00714).

[C1-unit interconversion, prokaryotes (module M00140, complete in this genome)]
Step 1: Tetrahydrofolate => 5,10-Methylenetetrahydrofolate. 5,10-Methylenetetrahydrofolate + Glycine + H2O <=> Tetrahydrofolate + L-Serine (R00945, EC 2.1.2.1). Catalysed by glycine hydroxymethyltransferase: glyA (SAME_01198).
Step 2: 5,10-Methylenetetrahydrofolate <=> 5,10-Methenyltetrahydrofolate. 5,10-Methylenetetrahydrofolate + NADP+ <=> 5,10-Methenyltetrahydrofolate + NADPH (R01220, EC 1.5.1.5). Catalysed by methylenetetrahydrofolate dehydrogenase (NADP+) / methenyltetrahydrofolate cyclohydrolase: folD (SAME_01815).
Step 3: 5,10-Methenyltetrahydrofolate <=> 10-Formyltetrahydrofolate. 5,10-Methenyltetrahydrofolate + H2O <=> 10-Formyltetrahydrofolate + H+ (R01655, EC 3.5.4.9). Catalysed by methylenetetrahydrofolate dehydrogenase (NADP+) / methenyltetrahydrofolate cyclohydrolase: folD.
Step 4: 10-Formyltetrahydrofolate => Tetrahydrofolate. Tetrahydrofolate + Formate + ATP <=> ADP + Orthophosphate + 10-Formyltetrahydrofolate (R00943, EC 6.3.4.3). Catalysed by formate--tetrahydrofolate ligase: fhs1 (SAME_01227).

[De novo pyrimidine biosynthesis, glutamine (+ PRPP) => UMP (module M00051, partly present)]
Step 1: L-Glutamine => Carbamoyl phosphate. 2 ATP + L-Glutamine + HCO3- + H2O <=> 2 ADP + Orthophosphate + L-Glutamate + Carbamoyl phosphate (R00575, EC 6.3.5.5). Catalysed by carbamoyl-phosphate synthase large subunit: carB (SAME_01511); carbamoyl-phosphate synthase small subunit: pyrA (SAME_01512).
Step 2: Carbamoyl phosphate => N-Carbamoyl-L-aspartate. Carbamoyl phosphate + L-Aspartate <=> Orthophosphate + N-Carbamoyl-L-aspartate (R01397, EC 2.1.3.2). Catalysed by aspartate carbamoyltransferase catalytic subunit: pyrB (SAME_01513).
Step 3: N-Carbamoyl-L-aspartate => (S)-Dihydroorotate. (S)-Dihydroorotate + H2O <=> N-Carbamoyl-L-aspartate (R01993, EC 3.5.2.3). Catalysed by dihydroorotase: pyrC (SAME_01321).
Step 4: (S)-Dihydroorotate => Orotate. (S)-Dihydroorotate + Fumarate <=> Orotate + Succinate (R01867, EC 1.3.98.1). Catalysed by dihydroorotate dehydrogenase (fumarate): pyrDa (SAME_01789).
Step 5: Orotate + 5-Phospho-alpha-D-ribose 1-diphosphate => Orotidine 5'-phosphate. Orotidine 5'-phosphate + Diphosphate <=> Orotate + 5-Phospho-alpha-D-ribose 1-diphosphate (R01870, EC 2.4.2.10). Catalysed by orotate phosphoribosyltransferase: pyrE (SAME_01331).
Step 6: Orotidine 5'-phosphate => UMP. Orotidine 5'-phosphate <=> UMP + CO2 (R00965, EC 4.1.1.23). Catalysed by orotidine-5'-phosphate decarboxylase: pyrF (SAME_01332).

[Pimeloyl-ACP biosynthesis, BioC-BioH pathway, malonyl-ACP => pimeloyl-ACP (module M00572, partly present)]
Step 1: Malonyl-[acyl-carrier protein] => Malonyl-[acp] methyl ester. Reaction R09543. No gene is listed for this step.
Step 2: Malonyl-[acp] methyl ester => 3-Ketoglutaryl-[acp] methyl ester. Malonyl-[acp] methyl ester + Malonyl-[acyl-carrier protein] <=> 3-Ketoglutaryl-[acp] methyl ester + CO2 + Acyl-carrier protein (R10115, EC 2.3.1.179). Catalysed by 3-oxoacyl-[acyl-carrier-protein] synthase II: fabF (SAME_02078).
Step 3: 3-Ketoglutaryl-[acp] methyl ester => 3-Hydroxyglutaryl-[acp] methyl ester. 3-Ketoglutaryl-[acp] methyl ester + NADPH + H+ <=> 3-Hydroxyglutaryl-[acp] methyl ester + NADP+ (R10116, EC 1.1.1.100). Catalysed by 3-oxoacyl-[acyl-carrier protein] reductase: gno (SAME_01867), fabG2_2 (SAME_02079).
Step 4: 3-Hydroxyglutaryl-[acp] methyl ester => Enoylglutaryl-[acp] methyl ester. 3-Hydroxyglutaryl-[acp] methyl ester <=> Enoylglutaryl-[acp] methyl ester + H2O (R10117, EC 4.2.1.59). Catalysed by 3-hydroxyacyl-[acyl-carrier-protein] dehydratase: fabZ (SAME_02076).
Step 5: Enoylglutaryl-[acp] methyl ester => Glutaryl-[acp] methyl ester. Reaction R10118. No gene is listed for this step.
Step 6: Glutaryl-[acp] methyl ester => 3-Ketopimeloyl-[acp] methyl ester. Glutaryl-[acp] methyl ester + Malonyl-[acyl-carrier protein] <=> 3-Ketopimeloyl-[acp] methyl ester + CO2 + Acyl-carrier protein (R10119, EC 2.3.1.179). Catalysed by 3-oxoacyl-[acyl-carrier-protein] synthase II: fabF.
Step 7: 3-Ketopimeloyl-[acp] methyl ester => 3-Hydroxypimeloyl-[acp] methyl ester. 3-Ketopimeloyl-[acp] methyl ester + NADPH + H+ <=> 3-Hydroxypimeloyl-[acp] methyl ester + NADP+ (R10120, EC 1.1.1.100). Catalysed by 3-oxoacyl-[acyl-carrier protein] reductase: gno, fabG2_2.
Step 8: 3-Hydroxypimeloyl-[acp] methyl ester => Enoylpimeloyl-[acp] methyl ester. 3-Hydroxypimeloyl-[acp] methyl ester <=> Enoylpimeloyl-[acp] methyl ester + H2O (R10121, EC 4.2.1.59). Catalysed by 3-hydroxyacyl-[acyl-carrier-protein] dehydratase: fabZ.
Step 9: Enoylpimeloyl-[acp] methyl ester => Pimeloyl-[acyl-carrier protein] methyl ester. Reaction R10122. No gene is listed for this step.
Step 10: Pimeloyl-[acyl-carrier protein] methyl ester => Pimeloyl-[acyl-carrier protein]. Reaction R09725. No gene is listed for this step.

[Adenine ribonucleotide biosynthesis, IMP => ADP,ATP (module M00049, partly present)]
Step 1: IMP => N6-(1,2-Dicarboxyethyl)-AMP. GTP + IMP + L-Aspartate <=> GDP + Orthophosphate + N6-(1,2-Dicarboxyethyl)-AMP (R01135, EC 6.3.4.4). Catalysed by adenylosuccinate synthase: purA (SAME_02162).
Step 2: N6-(1,2-Dicarboxyethyl)-AMP => AMP. N6-(1,2-Dicarboxyethyl)-AMP <=> Fumarate + AMP (R01083, EC 4.3.2.2). Catalysed by adenylosuccinate lyase: purB (SAME_00064).
Step 3: AMP => ADP. ATP + AMP <=> 2 ADP (R00127, EC 2.7.4.3). Catalysed by adenylate kinase: adk (SAME_02297).
Step 4: ADP => ATP. Reaction R00331. No gene is listed for this step.

[Pyrimidine ribonucleotide biosynthesis, UMP => UDP/UTP,CDP/CTP (module M00052, partly present)]
Step 1: UMP <=> UDP. ATP + UMP <=> ADP + UDP (R00158, EC 2.7.4.22). Catalysed by uridylate kinase: pyrH (SAME_00700).
Step 2: UDP <=> UTP. Reaction R00156. No gene is listed for this step.
Step 3: UTP => CTP. ATP + UTP + Ammonia <=> ADP + Orthophosphate + CTP (R00571, EC 6.3.4.2). Catalysed by CTP synthase: pyrG (SAME_00344). Alternatively: ATP + UTP + L-Glutamine + H2O <=> ADP + Orthophosphate + CTP + L-Glutamate (R00573, EC 6.3.4.2). Catalysed by CTP synthase: pyrG.
Step 4: CTP <=> CDP. Reaction R00570. No gene is listed for this step.

[Further reactions]
L-Glutamate => L-Glutamyl-tRNA(Glu). tRNA(Glu) + L-Glutamate + ATP <=> L-Glutamyl-tRNA(Glu) + Diphosphate + AMP (R05578, EC 6.1.1.24). Catalysed by nondiscriminating glutamyl-tRNA synthetase: gltX (SAME_00195).
5-Amino-6-(5'-phospho-D-ribitylamino)uracil => 5-Amino-6-(1-D-ribitylamino)uracil. 5-Amino-6-(5'-phospho-D-ribitylamino)uracil + H2O <=> 5-Amino-6-(1-D-ribitylamino)uracil + Orthophosphate (R07280, EC 3.1.3.104). Catalysed by 5-amino-6-(5-phospho-D-ribitylamino)uracil phosphatase: yidA_3 (SAME_00535).
Riboflavin => FMN. ATP + Riboflavin <=> ADP + FMN (R00549, EC 2.7.1.26). Catalysed by riboflavin kinase / FMN adenylyltransferase: ribC (SAME_01163).
FMN => FAD. ATP + FMN <=> Diphosphate + FAD (R00161, EC 2.7.7.2). Catalysed by riboflavin kinase / FMN adenylyltransferase: ribC.
Adenylyl-[sulfur-carrier protein] => Thiocarboxy-[sulfur-carrier protein]. [Enzyme]-S-sulfanylcysteine + Adenylyl-[sulfur-carrier protein] + Reduced acceptor <=> AMP + Thiocarboxy-[sulfur-carrier protein] + [Enzyme]-cysteine + Acceptor (R07461, EC 2.8.1.4). Catalysed by tRNA uracil 4-sulfurtransferase: thiI (SAME_01503).
Nicotinate D-ribonucleotide => Deamino-NAD+. ATP + Nicotinate D-ribonucleotide <=> Diphosphate + Deamino-NAD+ (R03005, EC 2.7.7.18). Catalysed by nicotinate-nucleotide adenylyltransferase: nadD (SAME_01973).
Deamino-NAD+ => NAD+. ATP + Deamino-NAD+ + Ammonia <=> AMP + Diphosphate + NAD+ (R00189, EC 6.3.1.5). Catalysed by NAD+ synthase: nadE (SAME_00471).
D-Fructose 6-phosphate => D-Mannose 6-phosphate. D-Mannose 6-phosphate <=> D-Fructose 6-phosphate (R00772, EC 5.3.1.8). Catalysed by mannose-6-phosphate isomerase: manA (SAME_00420).
7,8-Dihydroneopterin => 6-(Hydroxymethyl)-7,8-dihydropterin. 7,8-Dihydroneopterin <=> Glycolaldehyde + 6-(Hydroxymethyl)-7,8-dihydropterin (R03504, EC 4.1.2.25). Catalysed by 7,8-dihydroneopterin aldolase/epimerase/oxygenase: folB (SAME_01386).
6-(Hydroxymethyl)-7,8-dihydropterin => Dihydropteroate. 6-(Hydroxymethyl)-7,8-dihydropterin + 4-Aminobenzoate <=> Dihydropteroate + H2O (R03066, EC 2.5.1.15). Catalysed by dihydropteroate synthase: folP (SAME_01387).
6-Hydroxymethyl-7,8-dihydropterin diphosphate => Dihydropteroate. 6-Hydroxymethyl-7,8-dihydropterin diphosphate + 4-Aminobenzoate <=> Diphosphate + Dihydropteroate (R03067, EC 2.5.1.15). Catalysed by dihydropteroate synthase: folP.
Dihydropteroate => Dihydrofolate. ATP + Dihydropteroate + L-Glutamate <=> ADP + Orthophosphate + Dihydrofolate (R02237, EC 6.3.2.12, 6.3.2.17). Catalysed by dihydrofolate synthase / folylpolyglutamate synthase: folC2 (SAME_01389).
Dihydrofolate <=> Tetrahydrofolate. Tetrahydrofolate + NAD+ <=> Dihydrofolate + NADH + H+ (R00936, EC 1.5.1.3). Catalysed by dihydrofolate reductase: folA (SAME_01479).
Dihydrofolate <=> Tetrahydrofolate. Tetrahydrofolate + NADP+ <=> Dihydrofolate + NADPH + H+ (R00939, EC 1.5.1.3). Catalysed by dihydrofolate reductase: folA.
D-Glucose 1-phosphate => UDP-glucose. UTP + D-Glucose 1-phosphate <=> Diphosphate + UDP-glucose (R00289, EC 2.7.7.9). Catalysed by UTP--glucose-1-phosphate uridylyltransferase: gtaB (SAME_02112).
beta-D-Glucuronoside => D-Glucuronate. H2O + beta-D-Glucuronoside <=> D-Glucuronate + Alcohol (R01478, EC 3.2.1.31). Catalysed by beta-glucuronidase: uidA (SAME_01694).
2-Oxo-3-hydroxy-4-phosphobutanoate <=> O-Phospho-4-hydroxy-L-threonine. O-Phospho-4-hydroxy-L-threonine + 2-Oxoglutarate <=> 2-Oxo-3-hydroxy-4-phosphobutanoate + L-Glutamate (R05085, EC 2.6.1.52). Catalysed by phosphoserine aminotransferase: serC (SAME_00603).
Pyridoxine phosphate => Pyridoxal phosphate. Pyridoxine phosphate + Oxygen <=> Hydrogen peroxide + Pyridoxal phosphate (R00278, EC 1.4.3.5). Catalysed by pyridoxamine 5'-phosphate oxidase: SAME_02009.
L-Valine <=> 3-Methyl-2-oxobutanoic acid. L-Valine + 2-Oxoglutarate <=> 3-Methyl-2-oxobutanoic acid + L-Glutamate (R01214, EC 2.6.1.42). Catalysed by branched-chain amino acid aminotransferase: bcaT (SAME_01316).
GTP => 7,8-Dihydroneopterin 3'-triphosphate. GTP + H2O <=> 7,8-Dihydroneopterin 3'-triphosphate + Formate (R00424, EC 3.5.4.16). Catalysed by GTP cyclohydrolase IA: folE (SAME_01388).
NAD+ => NADP+. ATP + NAD+ <=> ADP + NADP+ (R00104, EC 2.7.1.23). Catalysed by NAD+ kinase: ppnK (SAME_01138).
Dihydrofolate <=> Folate. Dihydrofolate + NAD+ <=> Folate + NADH + H+ (R02235, EC 1.5.1.3). Catalysed by dihydrofolate reductase: folA.
Folate => Tetrahydrofolate. Tetrahydrofolate + 2 NAD+ <=> Folate + 2 NADH + 2 H+ (R00937, EC 1.5.1.3). Catalysed by dihydrofolate reductase: folA.
Tetrahydrofolate <=> THF-L-glutamate. ATP + Tetrahydrofolate + L-Glutamate <=> ADP + Orthophosphate + THF-L-glutamate (R00942, EC 6.3.2.17). Catalysed by dihydrofolate synthase / folylpolyglutamate synthase: folC2.
Folate => Tetrahydrofolate. Tetrahydrofolate + 2 NADP+ <=> Folate + 2 NADPH + 2 H+ (R00940, EC 1.5.1.3). Catalysed by dihydrofolate reductase: folA.
Dihydrofolate <=> Folate. Dihydrofolate + NADP+ <=> Folate + NADPH + H+ (R02236, EC 1.5.1.3). Catalysed by dihydrofolate reductase: folA.
Enzyme N6-(dihydrolipoyl)lysine <=> Enzyme N6-(lipoyl)lysine. Enzyme N6-(dihydrolipoyl)lysine + NAD+ <=> Enzyme N6-(lipoyl)lysine + NADH + H+ (R07618, EC 1.8.1.4). Catalysed by dihydrolipoyl dehydrogenase: SAME_00170.
Pyridoxal <=> Pyridoxal phosphate. ATP + Pyridoxal <=> ADP + Pyridoxal phosphate (R00174, EC 2.7.1.35). Catalysed by pyridoxine kinase: pdxK (SAME_00213).
L-Methionine => S-Adenosyl-L-methionine. Orthophosphate + Diphosphate + S-Adenosyl-L-methionine <=> ATP + L-Methionine + H2O (R00177, EC 2.5.1.6). Catalysed by S-adenosylmethionine synthetase: metK_1 (SAME_00640), metK_2 (SAME_00809), metK_3 (SAME_01574).
Nicotinate => Nicotinate D-ribonucleotide. Nicotinate D-ribonucleotide + Diphosphate + ADP + Orthophosphate <=> Nicotinate + 5-Phospho-alpha-D-ribose 1-diphosphate + ATP + H2O + H+ (R01724, EC 6.3.4.21). Catalysed by nicotinate phosphoribosyltransferase: SAME_00470.
Pyridoxine <=> Pyridoxine phosphate. ATP + Pyridoxine <=> ADP + Pyridoxine phosphate (R01909, EC 2.7.1.35). Catalysed by pyridoxine kinase: pdxK.
L-Cysteine => [Enzyme]-S-sulfanylcysteine. [Enzyme]-cysteine + L-Cysteine <=> [Enzyme]-S-sulfanylcysteine + L-Alanine (R07460, EC 2.8.1.7). Catalysed by cysteine desulfurase: iscS_1 (SAME_01134), iscS_2 (SAME_01504).
Octanoic acid => [Lipoyl-carrier protein E2]-N6-octanoyl-L-lysine. ATP + Octanoic acid + Lipoyl-carrier protein E2 <=> [Lipoyl-carrier protein E2]-N6-octanoyl-L-lysine + AMP + Diphosphate (R12429, EC 6.3.1.20). Catalysed by lipoate---protein ligase: lplJ (SAME_00171).
7,8-Dihydrobiopterin => Tetrahydrobiopterin. Tetrahydrobiopterin + NADP+ <=> 7,8-Dihydrobiopterin + NADPH + H+ (R11765, EC 1.5.1.3). Catalysed by dihydrofolate reductase: folA.
THF-polyglutamate <=> THF-polyglutamate. ATP + THF-polyglutamate(n) + L-Glutamate <=> ADP + Orthophosphate + THF-polyglutamate(n+1) (R04241, EC 6.3.2.17). Catalysed by dihydrofolate synthase / folylpolyglutamate synthase: folC2.

[Other genes on the map]
folK (SAME_01385): 2-amino-4-hydroxy-6-hydroxymethyldihydropteridine diphosphokinase [K00950; EC 2.7.6.3]

[Modules complete in this genome]
C1-unit interconversion, prokaryotes (M00140)
Coenzyme A biosynthesis, pantothenate => CoA (M00120)
